A KEGG organism pathway
Organism: Sphingorhabdus sp. SMR4y (Prokaryotes > Bacteria > Alphaproteobacteria > Sphingorhabdus)
Genes are placed on KEGG's reference pathway by orthology. The organism may not use every step.

[Reactions]
  1D-myo-Inositol 3-phosphate => myo-Inositol. 1D-myo-Inositol 3-phosphate + H2O <=> myo-Inositol + Orthophosphate (R01187, EC 3.1.3.25). Catalysed by myo-inositol-1(or 4)-monophosphatase: suhB (SPHFLASMR4Y_00462), suhB (SPHFLASMR4Y_01126).
  Inositol 1-phosphate => myo-Inositol. Inositol 1-phosphate + H2O <=> myo-Inositol + Orthophosphate (R01185, EC 3.1.3.25). Catalysed by myo-inositol-1(or 4)-monophosphatase: suhB.
  3-Oxopropanoate => Acetyl-CoA. 3-Oxopropanoate + CoA + NAD+ <=> Acetyl-CoA + CO2 + NADH + H+ (R00705, EC 1.2.1.18, 1.2.1.27). Catalysed by malonate-semialdehyde dehydrogenase (acetylating) / methylmalonate-semialdehyde dehydrogenase: gabD (SPHFLASMR4Y_00122).
  3-Oxopropanoate => Acetyl-CoA. 3-Oxopropanoate + CoA + NADP+ <=> Acetyl-CoA + CO2 + NADPH + H+ (R00706, EC 1.2.1.18). Catalysed by malonate-semialdehyde dehydrogenase (acetylating) / methylmalonate-semialdehyde dehydrogenase: gabD.
  Glycerone phosphate => D-Glyceraldehyde 3-phosphate. D-Glyceraldehyde 3-phosphate <=> Glycerone phosphate (R01015, EC 5.3.1.1). Catalysed by triosephosphate isomerase (TIM): tpiA (SPHFLASMR4Y_01079).
  myo-Inositol 4-phosphate => myo-Inositol. myo-Inositol 4-phosphate + H2O <=> myo-Inositol + Orthophosphate (R01186, EC 3.1.3.25). Catalysed by myo-inositol-1(or 4)-monophosphatase: suhB.
  Phytic acid => D-myo-Inositol 1,2,4,5,6-pentakisphosphate. Phytic acid + H2O <=> D-myo-Inositol 1,2,4,5,6-pentakisphosphate + Orthophosphate (R03371, EC 3.1.3.8). Catalysed by 3-phytase: phy (SPHFLASMR4Y_01278).

The pathway described above: Inositol phosphate metabolism - Sphingorhabdus sp. SMR4y
KEGG pathway sfla00562
Class: Metabolism > Carbohydrate metabolism
